Thiamine metabolism in Lactobacillus selangorensis
Subsystem of Lactobacillus selangorensis strain DSM 13344 (Tjmoutinho/Lactobacillus), a genome-scale metabolic model of Lactobacillus selangorensis. It holds 3 reactions and 3 genes.
The model file names no subsystems; reactions are grouped by the subsystem or pathway that their identifiers have in BiGG, VMH, KEGG or MetaCyc, so a group may be only a fragment of its pathway.

1. ATP:thiamine diphosphotransferase, EC 2.7.6.2
   ATP + Thiamin <-> AMP + TPP + H+  (cytosol)
   Genes: 81857_._4_._peg_._137

2. ATP:thiamin-phosphate phosphotransferase, EC 2.7.4.16
   ATP + H+ + Thiamine phosphate <-> ADP + TPP  (cytosol)
   Genes: 81857_._4_._peg_._1144

3. Thiamin hydrolase, EC 3.5.99.2
   H2O + Thiamin -> H+ + Toxopyrimidine + 4-Methyl-5--2-hydroxyethyl-thiazole  (cytosol)
   Genes: 81857_._4_._peg_._1336